GCF_964249795.1 (pascalaldo/bigg_models_data): Amino Acid Metabolism
Organism: an organism or community that the file does not name
28 reactions and 6 genes.
The model file names no subsystems; reactions are grouped by the subsystem or pathway that their identifiers have in BiGG, VMH, KEGG or MetaCyc, so a group may be only a fragment of its pathway.

- Gly asn L + H2O ⇌ L-Asparagine + Glycine in the cytosol. Aminopeptidase, encoded by CLOINNGCF_964249795_20335.
- Gly asp L + H2O ⇌ L-Aspartate + Glycine in the cytosol. Aminopeptidase, encoded by CLOINNGCF_964249795_20335.
- Ala L asp L + H2O ⇌ L-Alanine + L-Aspartate in the cytosol. Aminopeptidase, encoded by CLOINNGCF_964249795_20335.
- L-Alanine + H2O + Nicotinamide adenine dinucleotide → H+ + Nicotinamide adenine dinucleotide - reduced + Ammonium + Pyruvate in the cytosol. L-alanine dehydrogenase (EC 1.4.1.1), encoded by CLOINNGCF_964249795_12185.
- Ala-Gln + H2O ⇌ L-Alanine + L-Glutamine in the cytosol. Aminopeptidase, encoded by CLOINNGCF_964249795_20335.
- H2O + H+ + Met L ala L C8H16N2O3S ⇌ L-Alanine + L-Methionine in the cytosol. Aminopeptidase, encoded by CLOINNGCF_964249795_20335.
- Ala-L-Thr-L + H2O ⇌ L-Alanine + L-Threonine in the cytosol. Aminopeptidase, encoded by CLOINNGCF_964249795_20335.
- L-alanylglycine + H2O ⇌ L-Alanine + Glycine in the cytosol. Aminopeptidase, encoded by CLOINNGCF_964249795_20335.
- Ala L glu L + H2O ⇌ L-Alanine + L-Glutamate in the cytosol. Aminopeptidase, encoded by CLOINNGCF_964249795_20335.
- Ala-Leu + H2O ⇌ L-Alanine + L-Leucine in the cytosol. Aminopeptidase, encoded by CLOINNGCF_964249795_20335.
- Ala-His + H2O ⇌ L-Alanine + L-Histidine in the cytosol. Aminopeptidase, encoded by CLOINNGCF_964249795_20335.
- Gly-Leu + H2O ⇌ Glycine + L-Leucine + H+ in the cytosol. Gly-Leu aminopeptidase, encoded by CLOINNGCF_964249795_20335.
- Gly-Gln + H2O ⇌ L-Glutamine + Glycine in the cytosol. Aminopeptidase, encoded by CLOINNGCF_964249795_20335.
- 2 ATP + L-Glutamine + H2O + Bicarbonate → 2 ADP + Carbamoyl phosphate + L-Glutamate + 2 H+ + Phosphate in the cytosol. Carbamoyl-phosphate synthase (glutamine-hydrolysing), encoded by CLOINNGCF_964249795_12955 and CLOINNGCF_964249795_12960.
- Gly glu L + H2O ⇌ L-Glutamate + Glycine in the cytosol. Aminopeptidase, encoded by CLOINNGCF_964249795_20335.
- N2-Acetyl-L-ornithine + L-Glutamate ⇌ N-Acetyl-L-glutamate + Ornithine in the cytosol. Ornithine transacetylase (EC 2.3.1.35), encoded by CLOINNGCF_964249795_21555.
- Gly-Met + H2O ⇌ Glycine + L-Methionine in the cytosol. Aminopeptidase, encoded by CLOINNGCF_964249795_20335.
- Gly-Cys + H2O ⇌ L-Cysteine + Glycine + H+ in the cytosol. Gly-Cys aminopeptidase, encoded by CLOINNGCF_964249795_20335.
- Gly-Phe + H2O ⇌ Glycine + L-Phenylalanine + H+ in the cytosol. Gly-Phe aminopeptidase, encoded by CLOINNGCF_964249795_20335.
- Gly-Tyr + H2O ⇌ Glycine + L-Tyrosine + H+ in the cytosol. Gly-Try aminopeptidase, encoded by CLOINNGCF_964249795_20335.
- Glyceraldehyde 3-phosphate + L-Glutamine + Alpha-D-Ribose 5-phosphate → L-Glutamate + 3 H2O + H+ + Phosphate + Pyridoxal 5'-phosphate in the cytosol. Pyridoxal-5-phosphate synthase, no gene assigned.
- H2O + L-Threonine O-3-phosphate ⇌ Phosphate + L-Threonine in the cytosol. Phospho-threonine phosphatase, encoded by CLOINNGCF_964249795_12605.
- Gly pro L C7H12N2O3 + H2O → Glycine + H+ + L-Proline in the cytosol. Aminopeptidase, encoded by CLOINNGCF_964249795_20335.
- H2O + Proline-histidine-glutamine tripeptide → L-Glutamate + L-Histidine + L-Proline in the cytosol. Aminopeptidase, encoded by CLOINNGCF_964249795_20335.
- H2O + Lysine-glutamine-glycine tripeptide → L-Glutamate + Glycine + L-Lysine in the cytosol. Aminopeptidase, encoded by CLOINNGCF_964249795_20335.
- Glycine-glycine-glutamine tripeptide + H2O → L-Glutamine + 2 Glycine in the cytosol. Aminopeptidase, encoded by CLOINNGCF_964249795_20335.
- H2O + Serine-glutamine-glycine tripeptide → L-Glutamate + Glycine + L-Serine in the cytosol. Aminopeptidase, encoded by CLOINNGCF_964249795_20335.
- ATP + Shikimate → ADP + Shikimate 5-phosphate + H+ in the cytosol. Shikimate kinase, no gene assigned.

Genes: CLOINNGCF_964249795_12185, CLOINNGCF_964249795_20335, CLOINNGCF_964249795_12955, CLOINNGCF_964249795_12960, CLOINNGCF_964249795_21555, CLOINNGCF_964249795_12605